One subsystem of Bacillus methanolicus MGA3 (MSB4MCF/Microbial-Cell-Factories), a genome-scale metabolic model of Bacillus methanolicus MGA3: 19 reactions and 14 genes.
The model file names no subsystems; reactions are grouped by the subsystem or pathway that their identifiers have in BiGG, VMH, KEGG or MetaCyc, so a group may be only a fragment of its pathway.

reaction | equation | compartment | EC | gene rule | PMID
Homoserine O trans acetylase | Acetyl-CoA + L-Homoserine ⇌ O-Acetyl-L-homoserine + CoA | cytosol | 2.3.1.31 | BMMGA3_RS02975 | -
O acetylhomoserine thiol lyase | O-Acetyl-L-homoserine + Methanethiol → Acetate + H+ + L-Methionine | cytosol | 2.5.1.49 | NEED_CURATION | -
Methionine gamma-lyase | H2O + L-Methionine → 2-Oxobutanoate + Methanethiol + Ammonium | cytosol | 4.4.1.11 | BMMGA3_RS04700 | -
methionine adenosyltransferase | ATP + H2O + L-Methionine → S-Adenosyl-L-methionine + Phosphate + Diphosphate | cytosol | 2.5.1.6 | BMMGA3_RS13110 | -
homocysteine S-methyltransferase | S-Adenosyl-L-methionine + L-Homocysteine → S-Adenosyl-L-homocysteine + H+ + L-Methionine | cytosol | 2.1.1.10 | BMMGA3_RS08310 | -
S-adenosylhomocysteine nucleosidase | S-Adenosyl-L-homocysteine + H2O → Adenine + S-Ribosyl-L-homocysteine | cytosol | 3.2.2.9 | BMMGA3_RS11720 | -
S-ribosylhomocysteine cleavage enzyme | S-Ribosyl-L-homocysteine → 4,5-dihydroxy-2,3-pentanedione + L-Homocysteine | cytosol | 4.4.1.21 | BMMGA3_RS13205 | -
4,5-dihydroxy-2,3-pentanedione cyclization (spontaneous) | 4,5-dihydroxy-2,3-pentanedione ⇌ (2R,4S)-2-methyl-2,4-dihydroxydihydrofuran-3-one | cytosol | - | none (spontaneous) | -
(2R,4S)-2-methyl-2,3,3,4-tetrahydroxytetrahydrofuran synthesis (spontaneous) | H2O + (2R,4S)-2-methyl-2,4-dihydroxydihydrofuran-3-one ⇌ (2R,4S)-2-methyl-2,3,3,4-tetrahydroxytetrahydrofuran | cytosol | - | none (spontaneous) | -
methionine synthase | 5-Methyltetrahydrofolate + L-Homocysteine → H+ + L-Methionine + 5,6,7,8-Tetrahydrofolate | cytosol | 2.1.1.13 | BMMGA3_RS08330 | -
5 methyltetrahydropteroyltriglutamate homocysteine S methyltransferase | L-Homocysteine + 5 Methyltetrahydropteroyltri L glutamate C25H36N8O12 ⇌ Tetrahydropteroyltri L glutamate C24H34N8O12 + L-Methionine | cytosol | 2.1.1.14 | BMMGA3_RS08330 | -
O-succinylhomoserine lyase (H2S) | Hydrogen sulfide + O-Succinyl-L-homoserine ⇌ H+ + L-Homocysteine + Succinate | cytosol | 2.5.1.-, 2.5.1.48 | BMMGA3_RS08295 | -
Cystathionine beta synthase | L-Homocysteine + L-Serine → L-Cystathionine + H2O | cytosol | 4.2.1.22 | NEED_CURATION | -
Cystathionine gamma-lyase | L-Cystathionine + H2O → 2-Oxobutanoate + L-Cysteine + Ammonium | cytosol | 4.4.1.1 | BMMGA3_RS11710 | -
O-succinylhomoserine lyase (L-cysteine) | L-Cysteine + O-Succinyl-L-homoserine → L-Cystathionine + H+ + Succinate | cytosol | 2.5.1.48 | BMMGA3_RS08295 | -
cystathionine b-lyase | L-Cystathionine + H2O → L-Homocysteine + Ammonium + Pyruvate | cytosol | 4.4.1.8 | BMMGA3_RS08300 or BMMGA3_RS13900 | -
homoserine O-succinyltransferase | L-Homoserine + Succinyl-CoA → CoA + O-Succinyl-L-homoserine | cytosol | 2.3.1.46 | BMMGA3_RS09890 | -
O succinylhomoserine lyase  elimination   reversible | H2O + O-Succinyl-L-homoserine → 2-Oxobutanoate + H+ + Ammonium + Succinate | cytosol | 2.5.1.48, 4.2.99.9, 4.3.1 | BMMGA3_RS08295 | -
1 2 dihydroxy 3 keto 5 methylthiopentene dioxygenase  2 keto 4 methylthiobutyrate | 1 2 dihydroxy 3 keto 5 methylthiopentene + O2 → 2-keto-4-methylthiobutyrate + Formate | cytosol | 1.13.11.54 | BMMGA3_RS04910 | -

Subsystem: Methionine Metabolism